1316411.3 (emmamglass/Bacterial_Pathogens_GENRE_Database): Transport
Organism: Streptococcus sp. HSISS2
36 reactions.
The model file names no subsystems; reactions are grouped by the subsystem or pathway that their identifiers have in BiGG, VMH, KEGG or MetaCyc, so a group may be only a fragment of its pathway.

1. calcium / sodium antiporter (1:1)
   Ca2+ [extracellular] + Na+ [extracellular] ⇌ Ca2+ [cytosol] + Na+ [cytosol]

2. Transport of dethiobiotin, mitochondrial
   Dethiobiotin [extracellular] ⇌ Dethiobiotin [cytosol]

3. manganese transport in via proton symport, EC 2.A.55.-.-
   Mn2+ [extracellular] + H+ [extracellular] ⇌ Mn2+ [cytosol] + H+ [cytosol]

4. Intracellular_FADH2_transport
   FADH2 [extracellular] ⇌ FADH2 [cytosol]

5. Sulfite Reductase (methylmenaquinone)
   Sulfite [extracellular] + 3 methymenaquinol 7 [extracellular] ⇌ 3 methylmenaquinone 7 [cytosol] + 3 H2O [cytosol] + H2S [cytosol]

6. Co(III) Reductase: S. oneidensis
   methymenaquinol 7 [extracellular] + 2 Co3+ [extracellular] ⇌ 2 H+ [cytosol] + 2 Co2+ [cytosol] + methylmenaquinone 7 [cytosol]

7. cobalt (Co+2) transport via diffusion (extracellular to periplasm)
   Co2+ [extracellular] ⇌ Co2+ [cytosol]

8. sulfate transport exchange via proton symport
   H+ [extracellular] + Sulfite [extracellular] ⇌ H+ [cytosol] + Sulfite [cytosol]

9. Mitochondrial thiamine pyrophosphate carrier 1
   TPP [extracellular] ⇌ TPP [cytosol]

10. GTP/GDP translocase, mitochondrial (electroneutral)
   H+ [extracellular] ⇌ GDP [cytosol] + GTP [cytosol] + H+ [cytosol]

11. Light_rxn_2
   3 Phosphate [extracellular] + 3 ADP [cytosol] + 14 H+ [extracellular] ⇌ 3 H2O [cytosol] + 3 ATP [cytosol] + 11 H+ [cytosol]

12. glycerophoglycerol transport via diffusion (extracellular to periplasm)
   Glycerophosphoglycerol [extracellular] ⇌ Glycerophosphoglycerol [cytosol]

13. magnesium (Mg+2) transport in/out via proton antiport (periplasm)
   2 H+ [extracellular] + Mg [extracellular] ⇌ 2 H+ [cytosol] + Mg [cytosol]

14. Cotransport of L-histidine and H+
   2 H+ [extracellular] + 2 L-Histidine [extracellular] ⇌ 2 H+ [cytosol] + 2 L-Histidine [cytosol]

15. rxn11327
   Histidine [extracellular] + H+ [extracellular] ⇌ H+ [cytosol] + L-Histidine [cytosol]

16. Squalene-2,3-epoxide endoplamic reticular transport
   Squalene 2,3-oxide [extracellular] ⇌ Squalene 2,3-oxide [cytosol]

17. electrogenic potassium:proton antiport
   2 H+ [extracellular] + K+ [extracellular] ⇌ 2 H+ [cytosol] + K+ [cytosol]

18. ADP:ATP exchange
   Phosphate [extracellular] ⇌ ATP [cytosol] + ADP [cytosol] + Phosphate [cytosol]

19. Cotransport of L-leucine and H+
   2 H+ [extracellular] + 2 L-Leucine [extracellular] ⇌ 2 H+ [cytosol] + 2 L-Leucine [cytosol]

20. -
   L-Glutamate [extracellular] + L-Proline [extracellular] ⇌ L-Glutamate [cytosol] + L-Proline [cytosol]

21. Cotransport of L-alanine and H+
   2 L-Alanine [extracellular] + 2 H+ [extracellular] ⇌ 2 L-Alanine [cytosol] + 2 H+ [cytosol]

22. Chloride/Proton Antiport
   2 Cl- [extracellular] + H+ [extracellular] ⇌ H+ [cytosol] + 2 Cl- [cytosol]

23. Cotransport of L-methionine and H+
   2 L-Methionine [extracellular] + 2 H+ [extracellular] ⇌ 2 L-Methionine [cytosol] + 2 H+ [cytosol]

24. L-threonine transport via diffusion (extracellular to periplasm)
   L-Threonine [extracellular] ⇌ L-Threonine [cytosol]

25. L-Lysine Transport Out Via Proton Antiport Reversible
   L-Lysine [extracellular] + H+ [extracellular] ⇌ L-Lysine [cytosol] + H+ [cytosol]

26. Cotransport of L-cysteine and H+
   2 H+ [extracellular] + 2 L-Cysteine [extracellular] ⇌ 2 H+ [cytosol] + 2 L-Cysteine [cytosol]

27. sodium independent glutamine/arginine exchange
   L-Arginine [extracellular] + L-Glutamine [extracellular] ⇌ L-Arginine [cytosol] + L-Glutamine [cytosol]

28. Trans-Rxnbwi-115362.Ce.Maizeexp.Val_Val
   L-Valine [extracellular] ⇌ L-Valine [cytosol]

29. Trans-Rxnbwi-115637.Ce.Maizeexp.Asn_Asn
   H+ [extracellular] + L-Asparagine [extracellular] ⇌ H+ [cytosol] + L-Asparagine [cytosol]

30. Trans-Rxnbwi-115637.Ce.Maizeexp.Tyr_Tyr, EC 2.A.3.1.-
   L-Tyrosine [extracellular] + H+ [extracellular] ⇌ H+ [cytosol] + L-Tyrosine [cytosol]

31. D-Glucose Transport Via Pep:Pyr Pts
   D-Glucose [extracellular] + Phosphoenolpyruvate [cytosol] → Pyruvate [cytosol] + D-glucose-6-phosphate [cytosol]

32. Cotransport of L-phenylalanine and H+
   2 L-Phenylalanine [extracellular] + 2 H+ [extracellular] ⇌ 2 L-Phenylalanine [cytosol] + 2 H+ [cytosol]

33. Cotransport of L-serine and H+
   2 L-Serine [extracellular] + 2 H+ [extracellular] ⇌ 2 L-Serine [cytosol] + 2 H+ [cytosol]

34. tryptophan uptake
   L-Tryptophan [extracellular] ⇌ L-Tryptophan [cytosol]

35. L-isoleucine transport via diffusion (extracellular to periplasm)
   L-Isoleucine [extracellular] ⇌ L-Isoleucine [cytosol]

36. Cotransport of L-glycine and H+
   2 Glycine [extracellular] + 2 H+ [extracellular] ⇌ 2 Glycine [cytosol] + 2 H+ [cytosol]